Pathway: Biosynthesis of cofactors - Trichoderma atroviride
KEGG pathway tatv01240
Organism: Trichoderma atroviride (Eukaryotes > Fungi > Ascomycetes > Sordariomycetes)
Genes are placed on KEGG's reference pathway by orthology. The organism may not use every step.
Class: Pathway map

Heme biosynthesis, animals and fungi, glycine => heme (module M00868, complete in this genome)
(1) Glycine => 5-Aminolevulinate. Succinyl-CoA + Glycine <=> 5-Aminolevulinate + CoA + CO2 (R00830, EC 2.3.1.37). Catalysed by 5-aminolevulinate synthase: TrAtP1_004619 (25775129).
(2) 5-Aminolevulinate => Porphobilinogen. 2 5-Aminolevulinate <=> Porphobilinogen + 2 H2O (R00036, EC 4.2.1.24). Catalysed by porphobilinogen synthase: TrAtP1_003240 (25781491).
(3) Porphobilinogen => Hydroxymethylbilane. 4 Porphobilinogen + H2O <=> Hydroxymethylbilane + 4 Ammonia (R00084, EC 2.5.1.61). Catalysed by hydroxymethylbilane synthase: TrAtP1_006881 (25775852), TrAtP1_011838 (25778221).
(4) Hydroxymethylbilane => Uroporphyrinogen III. Hydroxymethylbilane <=> Uroporphyrinogen III + H2O (R03165, EC 4.2.1.75). Catalysed by uroporphyrinogen-III synthase: TrAtP1_008076 (25774944).
(5) Uroporphyrinogen III => Coproporphyrinogen III. Uroporphyrinogen III <=> Coproporphyrinogen III + 4 CO2 (R03197, EC 4.1.1.37). Catalysed by uroporphyrinogen decarboxylase: TrAtP1_007998 (25775367).
(6) Coproporphyrinogen III => Protoporphyrinogen IX. Coproporphyrinogen III + Oxygen <=> Protoporphyrinogen IX + 2 CO2 + 2 H2O (R03220, EC 1.3.3.3). Catalysed by coproporphyrinogen III oxidase: TrAtP1_003810 (25781593).
(7) Protoporphyrinogen IX => Protoporphyrin. Protoporphyrinogen IX + 3 Oxygen <=> Protoporphyrin + 3 Hydrogen peroxide (R03222, EC 1.3.3.4). Catalysed by protoporphyrinogen/coproporphyrinogen III oxidase: TrAtP1_003967 (25779791).
(8) Protoporphyrin => Heme. Protoporphyrin + Fe2+ <=> Heme + 2 H+ (R00310, EC 4.98.1.1). Catalysed by protoporphyrin/coproporphyrin ferrochelatase: TrAtP1_001191 (25781976).

Ubiquinone biosynthesis, eukaryotes, 4-hydroxybenzoate + polyprenyl-PP => ubiquinone (module M00128, complete in this genome)
(1) 4-Hydroxybenzoate + all-trans-Polyprenyl diphosphate => 4-Hydroxy-3-polyprenylbenzoate. all-trans-Polyprenyl diphosphate + 4-Hydroxybenzoate <=> 4-Hydroxy-3-polyprenylbenzoate + Diphosphate (R05000, EC 2.5.1.39). Catalysed by 4-hydroxybenzoate polyprenyltransferase: TrAtP1_008021 (25780772).
(2) 4-Hydroxy-3-polyprenylbenzoate => 3,4-Dihydroxy-5-polyprenylbenzoate. 4-Hydroxy-3-polyprenylbenzoate + 2 Reduced [2Fe-2S] ferredoxin + Oxygen + 2 H+ <=> 3,4-Dihydroxy-5-polyprenylbenzoate + 2 Oxidized [2Fe-2S] ferredoxin + H2O (R08770, EC 1.14.15.45). Catalysed by 4-hydroxy-3-polyprenylbenzoate 5-hydroxylase / 2-methoxy-6-polyprenylphenol 4-hydroxylase: TrAtP1_004382 (25775941).
(3) 3,4-Dihydroxy-5-polyprenylbenzoate => 3-Methoxy-4-hydroxy-5-polyprenylbenzoate. 3,4-Dihydroxy-5-polyprenylbenzoate + S-Adenosyl-L-methionine <=> 3-Methoxy-4-hydroxy-5-polyprenylbenzoate + S-Adenosyl-L-homocysteine (R08771, EC 2.1.1.114). Catalysed by polyprenyldihydroxybenzoate methyltransferase / 3-demethylubiquinol 3-O-methyltransferase: TrAtP1_008659 (25780307).
(4) 3-Methoxy-4-hydroxy-5-polyprenylbenzoate => 2-Polyprenyl-6-methoxyphenol. 3-Methoxy-4-hydroxy-5-polyprenylbenzoate <=> 2-Polyprenyl-6-methoxyphenol + CO2 (R08772, EC 4.1.1.130). Catalysed by 4-hydroxy-3-methoxy-5-polyprenylbenzoate decarboxylase: TrAtP1_001934 (25777210).
(5) 2-Polyprenyl-6-methoxyphenol => 2-Methoxy-6-all-trans-polyprenyl-1,4-benzoquinol. 2-Polyprenyl-6-methoxyphenol + 2 Reduced [2Fe-2S] ferredoxin + Oxygen + 2 H+ <=> 2-Methoxy-6-all-trans-polyprenyl-1,4-benzoquinol + 2 Oxidized [2Fe-2S] ferredoxin + H2O (R13426, EC 1.14.15.46). Catalysed by 4-hydroxy-3-polyprenylbenzoate 5-hydroxylase / 2-methoxy-6-polyprenylphenol 4-hydroxylase: TrAtP1_004382.
(6) 2-Methoxy-6-all-trans-polyprenyl-1,4-benzoquinol => 5-Methoxy-2-methyl-3-(all-trans-polyprenyl)benzene-1,4-diol. S-Adenosyl-L-methionine + 2-Methoxy-6-all-trans-polyprenyl-1,4-benzoquinol <=> S-Adenosyl-L-homocysteine + 5-Methoxy-2-methyl-3-(all-trans-polyprenyl)benzene-1,4-diol (R09737, EC 2.1.1.201). Catalysed by 2-methoxy-6-polyprenyl-1,4-benzoquinol methylase: TrAtP1_003842 (25775828).
(7) 5-Methoxy-2-methyl-3-(all-trans-polyprenyl)benzene-1,4-diol => 2-Polyprenyl-3-methyl-6-methoxy-1,4-benzoquinone. Reaction R13456. No gene is listed for this step.
(8) 2-Polyprenyl-3-methyl-6-methoxy-1,4-benzoquinone => 2-Polyprenyl-3-methyl-5-hydroxy-6-methoxy-1,4-benzoquinone. 2-Polyprenyl-3-methyl-6-methoxy-1,4-benzoquinone + NADH + Oxygen <=> 2-Polyprenyl-3-methyl-5-hydroxy-6-methoxy-1,4-benzoquinone + NAD+ + H2O (R13408, EC 1.14.13.253). Catalysed by 3-demethoxyubiquinone 3-hydroxylase (NADH): TrAtP1_003429 (25781522).
(9) 2-Polyprenyl-3-methyl-5-hydroxy-6-methoxy-1,4-benzoquinone => Ubiquinone. 2-Polyprenyl-3-methyl-5-hydroxy-6-methoxy-1,4-benzoquinone + S-Adenosyl-L-methionine <=> Ubiquinone + S-Adenosyl-L-homocysteine (R08781, EC 2.1.1.64). Catalysed by polyprenyldihydroxybenzoate methyltransferase / 3-demethylubiquinol 3-O-methyltransferase: TrAtP1_008659.

Thiamine biosynthesis, pyridoxal-5P => TMP/thiamine/TPP (module M00898, complete in this genome)
(1) Glycine + NAD+ => ADP-5-ethyl-4-methylthiazole-2-carboxylate. NAD+ + Glycine + [Protein]-L-cysteine <=> ADP-5-ethyl-4-methylthiazole-2-carboxylate + Nicotinamide + [Protein]-dehydroalanine + 3 H2O (R10685, EC 2.4.2.60). Catalysed by cysteine-dependent adenosine diphosphate thiazole synthase: TrAtP1_003045 (25781467).
(2) ADP-5-ethyl-4-methylthiazole-2-carboxylate => 2-(2-Carboxy-4-methylthiazol-5-yl)ethyl phosphate. Reaction R10711. No gene is listed for this step.
(3) New starting compound: Pyridoxal phosphate => 4-Amino-2-methyl-5-(phosphooxymethyl)pyrimidine. Pyridoxal phosphate + L-Histidine <=> 4-Amino-2-methyl-5-(phosphooxymethyl)pyrimidine (R10686). Catalysed by pyrimidine precursor biosynthesis enzyme: TrAtP1_008266 (25781640).
(4) 4-Amino-2-methyl-5-(phosphooxymethyl)pyrimidine => 4-Amino-5-hydroxymethyl-2-methylpyrimidine diphosphate. ATP + 4-Amino-2-methyl-5-(phosphooxymethyl)pyrimidine <=> ADP + 4-Amino-5-hydroxymethyl-2-methylpyrimidine diphosphate (R04509, EC 2.7.4.7). Catalysed by hydroxymethylpyrimidine/phosphomethylpyrimidine kinase / thiaminase: TrAtP1_009418 (25785129).
(5) 4-Amino-5-hydroxymethyl-2-methylpyrimidine diphosphate + 2-(2-Carboxy-4-methylthiazol-5-yl)ethyl phosphate => Thiamin monophosphate. 4-Amino-5-hydroxymethyl-2-methylpyrimidine diphosphate + 2-(2-Carboxy-4-methylthiazol-5-yl)ethyl phosphate <=> Thiamin monophosphate + Diphosphate + CO2 (R10712, EC 2.5.1.3). Catalysed by thiamine-phosphate diphosphorylase / hydroxyethylthiazole kinase: TrAtP1_004621 (25778152).
(6) Thiamin monophosphate => Thiamine. Thiamin monophosphate + H2O <=> Thiamine + Orthophosphate (R02135, EC 3.1.3.1). Catalysed by alkaline phosphatase: TrAtP1_009492 (25785149).
(7) Thiamine => Thiamin diphosphate. ATP + Thiamine <=> AMP + Thiamin diphosphate (R00619, EC 2.7.6.2). Catalysed by thiamine pyrophosphokinase: TrAtP1_003087 (25781473).

Adenine ribonucleotide biosynthesis, IMP => ADP,ATP (module M00049, complete in this genome)
(1) IMP => N6-(1,2-Dicarboxyethyl)-AMP. GTP + IMP + L-Aspartate <=> GDP + Orthophosphate + N6-(1,2-Dicarboxyethyl)-AMP (R01135, EC 6.3.4.4). Catalysed by adenylosuccinate synthase: TrAtP1_006284 (25778691), TrAtP1_009879 (25779487).
(2) N6-(1,2-Dicarboxyethyl)-AMP => AMP. N6-(1,2-Dicarboxyethyl)-AMP <=> Fumarate + AMP (R01083, EC 4.3.2.2). Catalysed by adenylosuccinate lyase: TrAtP1_010323 (25775681).
(3) AMP => ADP. ATP + AMP <=> 2 ADP (R00127, EC 2.7.4.3). Catalysed by adenylate kinase: TrAtP1_008024 (25780774); adenylate kinase: TrAtP1_011008 (25775071). Alternatively: Nucleoside triphosphate + AMP <=> NDP + ADP (R00333, EC 2.7.4.10). Catalysed by nucleoside-triphosphate--adenylate kinase: TrAtP1_006758 (25782481).
(4) ADP => ATP. ATP + NDP <=> ADP + Nucleoside triphosphate (R00331, EC 2.7.4.6). Catalysed by nucleoside-diphosphate kinase: TrAtP1_011420 (25782234).

Pyrimidine ribonucleotide biosynthesis, UMP => UDP/UTP,CDP/CTP (module M00052, complete in this genome)
(1) UMP <=> UDP. ATP + UMP <=> ADP + UDP (R00158, EC 2.7.4.14). Catalysed by UMP-CMP kinase: TrAtP1_004247 (25782071), TrAtP1_009020 (90960482).
(2) UDP <=> UTP. ATP + UDP <=> ADP + UTP (R00156, EC 2.7.4.6). Catalysed by nucleoside-diphosphate kinase: TrAtP1_011420.
(3) UTP => CTP. ATP + UTP + Ammonia <=> ADP + Orthophosphate + CTP (R00571, EC 6.3.4.2). Catalysed by CTP synthase: TrAtP1_013226 (25781421). Alternatively: ATP + UTP + L-Glutamine + H2O <=> ADP + Orthophosphate + CTP + L-Glutamate (R00573, EC 6.3.4.2). Catalysed by CTP synthase: TrAtP1_013226.
(4) CTP <=> CDP. ATP + CDP <=> ADP + CTP (R00570, EC 2.7.4.6). Catalysed by nucleoside-diphosphate kinase: TrAtP1_011420.

Biotin biosynthesis, pimeloyl-ACP/CoA => biotin (module M00123, complete in this genome)
(1) Pimeloyl-[acyl-carrier protein] => 8-Amino-7-oxononanoate. Pimeloyl-[acyl-carrier protein] + L-Alanine <=> 8-Amino-7-oxononanoate + Acyl-carrier protein + CO2 (R10124, EC 2.3.1.47). Catalysed by 8-amino-7-oxononanoate synthase: TrAtP1_010390 (25777787).
(2) New starting compound: Pimeloyl-CoA => 8-Amino-7-oxononanoate. Pimeloyl-CoA + L-Alanine <=> 8-Amino-7-oxononanoate + CoA + CO2 (R03210, EC 2.3.1.47). Catalysed by 8-amino-7-oxononanoate synthase: TrAtP1_010390.
(3) 8-Amino-7-oxononanoate => 7,8-Diaminononanoate. S-Adenosyl-L-methionine + 8-Amino-7-oxononanoate <=> S-Adenosyl-4-methylthio-2-oxobutanoate + 7,8-Diaminononanoate (R03231, EC 2.6.1.62). Catalysed by bifunctional dethiobiotin synthetase / spermidine---8-amino-7-oxononanoate transaminase: TrAtP1_010389 (25775682).
(4) 7,8-Diaminononanoate => Dethiobiotin. ATP + 7,8-Diaminononanoate + CO2 <=> ADP + Orthophosphate + Dethiobiotin (R03182, EC 6.3.3.3). Catalysed by bifunctional dethiobiotin synthetase / spermidine---8-amino-7-oxononanoate transaminase: TrAtP1_010389.
(5) Dethiobiotin => Biotin. Dethiobiotin + Sulfur donor + 2 S-Adenosyl-L-methionine + 2 e- + 2 H+ <=> Biotin + 2 L-Methionine + 2 5'-Deoxyadenosine (R01078, EC 2.8.1.6). Catalysed by biotin synthase: TrAtP1_010391 (90960737).

C1-unit interconversion, eukaryotes (module M00141, complete in this genome)
(1) Tetrahydrofolate => 5,10-Methylenetetrahydrofolate. 5,10-Methylenetetrahydrofolate + Glycine + H2O <=> Tetrahydrofolate + L-Serine (R00945, EC 2.1.2.1). Catalysed by glycine hydroxymethyltransferase: TrAtP1_008437 (25781670), TrAtP1_001140 (25781984).
(2) 5,10-Methylenetetrahydrofolate <=> 5,10-Methenyltetrahydrofolate. 5,10-Methylenetetrahydrofolate + NADP+ <=> 5,10-Methenyltetrahydrofolate + NADPH (R01220, EC 1.5.1.5). Catalysed by methylenetetrahydrofolate dehydrogenase (NADP+) / methenyltetrahydrofolate cyclohydrolase / formyltetrahydrofolate synthetase: TrAtP1_004725 (25775923).
(3) 5,10-Methenyltetrahydrofolate <=> 10-Formyltetrahydrofolate. 5,10-Methenyltetrahydrofolate + H2O <=> 10-Formyltetrahydrofolate + H+ (R01655, EC 3.5.4.9). Catalysed by methylenetetrahydrofolate dehydrogenase (NADP+) / methenyltetrahydrofolate cyclohydrolase / formyltetrahydrofolate synthetase: TrAtP1_004725.
(4) 10-Formyltetrahydrofolate => Tetrahydrofolate. Tetrahydrofolate + Formate + ATP <=> ADP + Orthophosphate + 10-Formyltetrahydrofolate (R00943, EC 6.3.4.3). Catalysed by methylenetetrahydrofolate dehydrogenase (NADP+) / methenyltetrahydrofolate cyclohydrolase / formyltetrahydrofolate synthetase: TrAtP1_004725.

Glutathione biosynthesis, glutamate => glutathione (module M00118, complete in this genome)
(1) L-Glutamate => gamma-L-Glutamyl-L-cysteine. ATP + L-Glutamate + L-Cysteine <=> ADP + Orthophosphate + gamma-L-Glutamyl-L-cysteine (R00894, EC 6.3.2.2). Catalysed by glutamate---cysteine ligase catalytic subunit: TrAtP1_004009 (25779763); glutamate---cysteine ligase regulatory subunit: TrAtP1_004055 (25774935).
(2) gamma-L-Glutamyl-L-cysteine => Glutathione. ATP + gamma-L-Glutamyl-L-cysteine + Glycine <=> ADP + Orthophosphate + Glutathione (R00497, EC 6.3.2.3). Catalysed by glutathione synthase: TrAtP1_004617 (25778151).

Lipoic acid biosynthesis, eukaryotes, octanoyl-ACP => dihydrolipoyl-H (module M00882, complete in this genome)
(1) Octanoyl-[acp] => [Glycine cleavage system H]-N6-octanoyl-L-lysine. Octanoyl-[acp] + Glycine cleavage system H <=> [Glycine cleavage system H]-N6-octanoyl-L-lysine + Acyl-carrier protein (R12428, EC 2.3.1.181). Catalysed by lipoyl(octanoyl) transferase 2: TrAtP1_012422 (25786578).
(2) [Glycine cleavage system H]-N6-octanoyl-L-lysine => Dihydrolipoylprotein. [Glycine cleavage system H]-N6-octanoyl-L-lysine + [Fe-S] cluster scaffold protein carrying a [4Fe-4S]2+ cluster + 2 S-Adenosyl-L-methionine + 2 Reduced [2Fe-2S] ferredoxin + 8 H+ <=> Dihydrolipoylprotein + [Fe-S] cluster scaffold protein + 2 Hydrogen sulfide + 4 Fe2+ + 2 L-Methionine + 2 5'-Deoxyadenosine + 2 Oxidized [2Fe-2S] ferredoxin (R12424, EC 2.8.1.8). Catalysed by lipoyl synthase: TrAtP1_012851 (25784359).

Heme biosynthesis, plants and bacteria, glutamate => heme (module M00121, partly present)
(1) L-Glutamate => L-Glutamyl-tRNA(Glu). tRNA(Glu) + L-Glutamate + ATP <=> L-Glutamyl-tRNA(Glu) + Diphosphate + AMP (R05578, EC 6.1.1.17). Catalysed by glutamyl-tRNA synthetase: TrAtP1_011677 (25775880), TrAtP1_009472 (25776448).
(2) L-Glutamyl-tRNA(Glu) => (S)-4-Amino-5-oxopentanoate. Reaction R04109. No gene is listed for this step.
(3) (S)-4-Amino-5-oxopentanoate => 5-Aminolevulinate. 5-Aminolevulinate <=> (S)-4-Amino-5-oxopentanoate (R02272, EC 5.4.3.8). Catalysed by glutamate-1-semialdehyde 2,1-aminomutase: TrAtP1_003540 (25775562).
(4) 5-Aminolevulinate => Porphobilinogen. Reaction R00036 (TrAtP1_003240), as in step 2 of module M00868.
(5) Porphobilinogen => Hydroxymethylbilane. Reaction R00084 (TrAtP1_006881, TrAtP1_011838), as in step 3 of module M00868.
(6) Hydroxymethylbilane => Uroporphyrinogen III. Reaction R03165 (TrAtP1_008076), as in step 4 of module M00868.
(7) Uroporphyrinogen III => Coproporphyrinogen III. Reaction R03197 (TrAtP1_007998), as in step 5 of module M00868.
(8) Coproporphyrinogen III => Protoporphyrinogen IX. Reaction R03220 (TrAtP1_003810), as in step 6 of module M00868.
(9) Protoporphyrinogen IX => Protoporphyrin. Reaction R03222 (TrAtP1_003967), as in step 7 of module M00868.
(10) Protoporphyrin => Heme. Reaction R00310 (TrAtP1_001191), as in step 8 of module M00868.

Riboflavin biosynthesis, fungi, GTP => riboflavin/FMN/FAD (module M00911, partly present)
(1) GTP => 2,5-Diamino-6-(5-phospho-D-ribosylamino)pyrimidin-4(3H)-one. GTP + 4 H2O <=> Formate + 2,5-Diamino-6-(5-phospho-D-ribosylamino)pyrimidin-4(3H)-one + 2 Orthophosphate (R00425, EC 3.5.4.25). Catalysed by GTP cyclohydrolase II: TrAtP1_007138 (25784847).
(2) 2,5-Diamino-6-(5-phospho-D-ribosylamino)pyrimidin-4(3H)-one => 2,5-Diamino-6-(5-phospho-D-ribitylamino)pyrimidin-4(3H)-one. 2,5-Diamino-6-(5-phospho-D-ribosylamino)pyrimidin-4(3H)-one + NADH + H+ <=> 2,5-Diamino-6-(5-phospho-D-ribitylamino)pyrimidin-4(3H)-one + NAD+ (R09375, EC 1.1.1.302). Catalysed by 2,5-diamino-6-(ribosylamino)-4(3H)-pyrimidinone 5'-phosphate reductase: TrAtP1_001683 (25776003). Alternatively: 2,5-Diamino-6-(5-phospho-D-ribosylamino)pyrimidin-4(3H)-one + NADPH + H+ <=> 2,5-Diamino-6-(5-phospho-D-ribitylamino)pyrimidin-4(3H)-one + NADP+ (R09376, EC 1.1.1.302). Catalysed by 2,5-diamino-6-(ribosylamino)-4(3H)-pyrimidinone 5'-phosphate reductase: TrAtP1_001683.
(3) 2,5-Diamino-6-(5-phospho-D-ribitylamino)pyrimidin-4(3H)-one => 5-Amino-6-(5'-phospho-D-ribitylamino)uracil. Reaction R09377. No gene is listed for this step.
(4) 5-Amino-6-(5'-phospho-D-ribitylamino)uracil => 5-Amino-6-(1-D-ribitylamino)uracil. Reaction R07280. No gene is listed for this step.
(5) New starting compound: D-Ribulose 5-phosphate => L-3,4-Dihydroxybutan-2-one 4-phosphate. D-Ribulose 5-phosphate <=> L-3,4-Dihydroxybutan-2-one 4-phosphate + Formate (R07281, EC 4.1.99.12). Catalysed by 3,4-dihydroxy 2-butanone 4-phosphate synthase: TrAtP1_008660 (25776070).
(6) 5-Amino-6-(1-D-ribitylamino)uracil + L-3,4-Dihydroxybutan-2-one 4-phosphate => 6,7-Dimethyl-8-(D-ribityl)lumazine. 5-Amino-6-(1-D-ribitylamino)uracil + L-3,4-Dihydroxybutan-2-one 4-phosphate <=> 6,7-Dimethyl-8-(D-ribityl)lumazine + 2 H2O + Orthophosphate (R04457, EC 2.5.1.78). Catalysed by 6,7-dimethyl-8-ribityllumazine synthase: TrAtP1_003581 (25781552).
(7) 6,7-Dimethyl-8-(D-ribityl)lumazine => Riboflavin. 2 6,7-Dimethyl-8-(D-ribityl)lumazine <=> Riboflavin + 5-Amino-6-(1-D-ribitylamino)uracil (R00066, EC 2.5.1.9). Catalysed by riboflavin synthase: TrAtP1_003655 (25786096).
(8) Riboflavin => FMN. ATP + Riboflavin <=> ADP + FMN (R00549, EC 2.7.1.26). Catalysed by riboflavin kinase: TrAtP1_008813 (25775834).
(9) FMN => FAD. ATP + FMN <=> Diphosphate + FAD (R00161, EC 2.7.7.2). Catalysed by FAD synthetase: TrAtP1_003529 (25784168).

Heme biosynthesis, bacteria, glutamyl-tRNA => coproporphyrin III => heme (module M00926, partly present)
(1) L-Glutamyl-tRNA(Glu) => (S)-4-Amino-5-oxopentanoate. Reaction R04109. No gene is listed for this step.
(2) (S)-4-Amino-5-oxopentanoate => 5-Aminolevulinate. Reaction R02272 (TrAtP1_003540), as in step 3 of module M00121.
(3) 5-Aminolevulinate => Porphobilinogen. Reaction R00036 (TrAtP1_003240), as in step 2 of module M00868.
(4) Porphobilinogen => Hydroxymethylbilane. Reaction R00084 (TrAtP1_006881, TrAtP1_011838), as in step 3 of module M00868.
(5) Hydroxymethylbilane => Uroporphyrinogen III. Reaction R03165 (TrAtP1_008076), as in step 4 of module M00868.
(6) Uroporphyrinogen III => Coproporphyrinogen III. Reaction R03197 (TrAtP1_007998), as in step 5 of module M00868.
(7) Coproporphyrinogen III => Coproporphyrin III. Coproporphyrinogen III + 3 Oxygen <=> Coproporphyrin III + 3 Hydrogen peroxide (R04178, EC 1.3.3.15). Catalysed by protoporphyrinogen/coproporphyrinogen III oxidase: TrAtP1_003967.
(8) Coproporphyrin III => Fe-coproporphyrin III. Fe-coproporphyrin III + 2 H+ <=> Coproporphyrin III + Fe2+ (R11329, EC 4.99.1.9). Catalysed by protoporphyrin/coproporphyrin ferrochelatase: TrAtP1_001191.
(9) Fe-coproporphyrin III => Heme. Reaction R11522. No gene is listed for this step.

NAD biosynthesis, tryptophan => quinolinate => NAD (module M00912, partly present)
(1) L-Tryptophan => L-Formylkynurenine. L-Tryptophan + Oxygen <=> L-Formylkynurenine (R00678, EC 1.13.11.52). Catalysed by indoleamine 2,3-dioxygenase: TrAtP1_008959 (25781760), TrAtP1_003159 (25784169), TrAtP1_006780 (25784846).
(2) L-Formylkynurenine => L-Kynurenine. Reaction R01959. No gene is listed for this step.
(3) L-Kynurenine => 3-Hydroxy-L-kynurenine. L-Kynurenine + Oxygen + NADPH + H+ <=> 3-Hydroxy-L-kynurenine + NADP+ + H2O (R01960, EC 1.14.13.9). Catalysed by kynurenine 3-monooxygenase: TrAtP1_006081 (25776194).
(4) 3-Hydroxy-L-kynurenine => 3-Hydroxyanthranilate. 3-Hydroxy-L-kynurenine + H2O <=> 3-Hydroxyanthranilate + L-Alanine (R02668, EC 3.7.1.3). Catalysed by kynureninase: TrAtP1_003160 (25780244).
(5) 3-Hydroxyanthranilate => 2-Amino-3-carboxymuconate semialdehyde. 3-Hydroxyanthranilate + Oxygen <=> 2-Amino-3-carboxymuconate semialdehyde (R02665, EC 1.13.11.6). Catalysed by 3-hydroxyanthranilate 3,4-dioxygenase: TrAtP1_004340 (25782420).
(6) 2-Amino-3-carboxymuconate semialdehyde => Quinolinate. Quinolinate + H2O <=> 2-Amino-3-carboxymuconate semialdehyde (R04293). Non-enzymatic.
(7) Quinolinate => Nicotinate D-ribonucleotide. Nicotinate D-ribonucleotide + Diphosphate + CO2 <=> Quinolinate + 5-Phospho-alpha-D-ribose 1-diphosphate (R03348, EC 2.4.2.19). Catalysed by nicotinate-nucleotide pyrophosphorylase (carboxylating): TrAtP1_012927 (25777878).
(8) Nicotinate D-ribonucleotide => Deamino-NAD+. ATP + Nicotinate D-ribonucleotide <=> Diphosphate + Deamino-NAD+ (R03005, EC 2.7.7.1, 2.7.7.18). Catalysed by nicotinamide mononucleotide adenylyltransferase: TrAtP1_010183 (25780131), TrAtP1_011219 (25785113).
(9) Deamino-NAD+ => NAD+. ATP + Deamino-NAD+ + L-Glutamine + H2O <=> AMP + Diphosphate + NAD+ + L-Glutamate (R00257, EC 6.3.5.1). Catalysed by NAD+ synthase (glutamine-hydrolysing): TrAtP1_000464 (25777643).

De novo pyrimidine biosynthesis, glutamine (+ PRPP) => UMP (module M00051, partly present)
(1) L-Glutamine => Carbamoyl phosphate. 2 ATP + L-Glutamine + HCO3- + H2O <=> 2 ADP + Orthophosphate + L-Glutamate + Carbamoyl phosphate (R00575, EC 6.3.5.5). Catalysed by carbamoyl-phosphate synthase large subunit: TrAtP1_003489 (25775228); carbamoyl-phosphate synthase small subunit: TrAtP1_001220 (25775977); carbamoyl-phosphate synthase / aspartate carbamoyltransferase: TrAtP1_001361 (25779744).
(2) Carbamoyl phosphate => N-Carbamoyl-L-aspartate. Carbamoyl phosphate + L-Aspartate <=> Orthophosphate + N-Carbamoyl-L-aspartate (R01397, EC 2.1.3.2). Catalysed by carbamoyl-phosphate synthase / aspartate carbamoyltransferase: TrAtP1_001361.
(3) N-Carbamoyl-L-aspartate => (S)-Dihydroorotate. (S)-Dihydroorotate + H2O <=> N-Carbamoyl-L-aspartate (R01993, EC 3.5.2.3). Catalysed by dihydroorotase: TrAtP1_006854 (25782467).
(4) (S)-Dihydroorotate => Orotate. (S)-Dihydroorotate + Quinone <=> Orotate + Hydroquinone (R01868, EC 1.3.5.2). Catalysed by dihydroorotate dehydrogenase: TrAtP1_007409 (25779929).
(5) Orotate + 5-Phospho-alpha-D-ribose 1-diphosphate => Orotidine 5'-phosphate. Orotidine 5'-phosphate + Diphosphate <=> Orotate + 5-Phospho-alpha-D-ribose 1-diphosphate (R01870, EC 2.4.2.10). Catalysed by orotate phosphoribosyltransferase: TrAtP1_001745 (25775485); uridine monophosphate synthetase: TrAtP1_000462 (25780872).
(6) Orotidine 5'-phosphate => UMP. Orotidine 5'-phosphate <=> UMP + CO2 (R00965, EC 4.1.1.23). Catalysed by uridine monophosphate synthetase: TrAtP1_000462.

Ascorbate biosynthesis, animals, glucose-1P => ascorbate (module M00129, partly present)
(1) D-Glucose 1-phosphate => UDP-glucose. UTP + D-Glucose 1-phosphate <=> Diphosphate + UDP-glucose (R00289, EC 2.7.7.9). Catalysed by UTP--glucose-1-phosphate uridylyltransferase: TrAtP1_000811 (25781062).
(2) UDP-glucose => UDP-glucuronate. UDP-glucose + H2O + 2 NAD+ <=> UDP-glucuronate + 2 NADH + 2 H+ (R00286, EC 1.1.1.22). Catalysed by UDPglucose 6-dehydrogenase: TrAtP1_003008 (25776121).
(3) UDP-glucuronate => beta-D-Glucuronoside. Reaction R01383. No gene is listed for this step.
(4) beta-D-Glucuronoside => D-Glucuronate. Reaction R01478. No gene is listed for this step.
(5) D-Glucuronate => L-Gulonate. L-Gulonate + NADP+ <=> D-Glucuronate + NADPH + H+ (R01481, EC 1.1.1.2). Catalysed by alcohol dehydrogenase (NADP+): TrAtP1_004949 (25775911), TrAtP1_000007 (25780017), TrAtP1_004999 (25782583), TrAtP1_005271 (25784514).
(6) L-Gulonate => L-Gulono-1,4-lactone. L-Gulono-1,4-lactone + H2O <=> L-Gulonate (R02933, EC 3.1.1.17). Catalysed by gluconolactonase: TrAtP1_006279 (25779228).
(7) L-Gulono-1,4-lactone => Ascorbate. Reaction R03184 then R00647 or R10053. No gene is listed for this step.

Pantothenate biosynthesis, valine/L-aspartate => pantothenate (module M00119, partly present)
(1) L-Valine <=> 3-Methyl-2-oxobutanoic acid. L-Valine + 2-Oxoglutarate <=> 3-Methyl-2-oxobutanoic acid + L-Glutamate (R01214, EC 2.6.1.42). Catalysed by branched-chain amino acid aminotransferase: TrAtP1_007622 (25775821), TrAtP1_007096 (25776339), TrAtP1_007675 (25776406), TrAtP1_011794 (25782719), TrAtP1_013250 (25784354).
(2) 3-Methyl-2-oxobutanoic acid => 2-Dehydropantoate. 5,10-Methylenetetrahydrofolate + 3-Methyl-2-oxobutanoic acid + H2O <=> Tetrahydrofolate + 2-Dehydropantoate (R01226, EC 2.1.2.11). Catalysed by 3-methyl-2-oxobutanoate hydroxymethyltransferase: TrAtP1_001050 (25785619).
(3) 2-Dehydropantoate => (R)-Pantoate. (R)-Pantoate + NADP+ <=> 2-Dehydropantoate + NADPH + H+ (R02472, EC 1.1.1.169). Catalysed by 2-dehydropantoate 2-reductase: TrAtP1_001943 (25778070), TrAtP1_009627 (25780984).
(4) New starting compound: L-Aspartate => beta-Alanine. Reaction R00489. No gene is listed for this step.
(5) (R)-Pantoate + beta-Alanine => Pantothenate. ATP + (R)-Pantoate + beta-Alanine <=> AMP + Diphosphate + Pantothenate (R02473, EC 6.3.2.1). Catalysed by pantoate--beta-alanine ligase: TrAtP1_000287 (25780003).

Coenzyme A biosynthesis, pantothenate => CoA (module M00120, partly present)
(1) Pantothenate => D-4'-Phosphopantothenate. ATP + Pantothenate <=> ADP + D-4'-Phosphopantothenate (R03018, EC 2.7.1.33). Catalysed by type II pantothenate kinase: TrAtP1_001826 (25776008).
(2) D-4'-Phosphopantothenate => (R)-4'-Phosphopantothenoyl-L-cysteine. ATP + D-4'-Phosphopantothenate + L-Cysteine <=> AMP + Diphosphate + (R)-4'-Phosphopantothenoyl-L-cysteine (R04230, EC 6.3.2.51). Catalysed by phosphopantothenate---cysteine ligase (ATP): TrAtP1_002120 (25783502).
(3) (R)-4'-Phosphopantothenoyl-L-cysteine => Pantetheine 4'-phosphate. (R)-4'-Phosphopantothenoyl-L-cysteine <=> Pantetheine 4'-phosphate + CO2 (R03269, EC 4.1.1.36). Catalysed by phosphopantothenoylcysteine decarboxylase: TrAtP1_007092 (25778711).
(4) Pantetheine 4'-phosphate => Dephospho-CoA. Reaction R03035. No gene is listed for this step.
(5) Dephospho-CoA => CoA. ATP + Dephospho-CoA <=> ADP + CoA (R00130, EC 2.7.1.24). Catalysed by dephospho-CoA kinase: TrAtP1_012311 (25785059).

Molybdenum cofactor biosynthesis, GTP => molybdenum cofactor (module M00880, partly present)
(1) GTP => (8S)-3',8-Cyclo-7,8-dihydroguanosine 5'-triphosphate. GTP + S-Adenosyl-L-methionine + Reduced acceptor <=> (8S)-3',8-Cyclo-7,8-dihydroguanosine 5'-triphosphate + 5'-Deoxyadenosine + L-Methionine + Acceptor (R09394, EC 4.1.99.22). Catalysed by GTP 3',8-cyclase: TrAtP1_004140 (25778130).
(2) (8S)-3',8-Cyclo-7,8-dihydroguanosine 5'-triphosphate => Precursor Z. Reaction R11372. No gene is listed for this step.
(3) Precursor Z => Molybdopterin. Precursor Z + 2 Thiocarboxy-[sulfur-carrier protein] <=> Molybdopterin + 2 Sulfur-carrier protein (R09395, EC 2.8.1.12). Catalysed by molybdopterin synthase catalytic subunit: TrAtP1_012810 (25781370).
(4) Molybdopterin => Adenylated molybdopterin. ATP + Molybdopterin <=> Diphosphate + Adenylated molybdopterin (R09726, EC 2.7.7.75). Catalysed by gephyrin: TrAtP1_001064 (25778399).
(5) Adenylated molybdopterin => Molybdoenzyme molybdenum cofactor. Adenylated molybdopterin + Molybdate <=> Molybdoenzyme molybdenum cofactor + AMP + H2O (R09735, EC 2.10.1.1). Catalysed by gephyrin: TrAtP1_001064.

Further reactions
* Malonyl-[acp] methyl ester => 3-Ketoglutaryl-[acp] methyl ester. Malonyl-[acp] methyl ester + Malonyl-[acyl-carrier protein] <=> 3-Ketoglutaryl-[acp] methyl ester + CO2 + Acyl-carrier protein (R10115, EC 2.3.1.179). Catalysed by 3-oxoacyl-[acyl-carrier-protein] synthase II: TrAtP1_004678 (25783676).
* 3-Ketoglutaryl-[acp] methyl ester => 3-Hydroxyglutaryl-[acp] methyl ester. 3-Ketoglutaryl-[acp] methyl ester + NADPH + H+ <=> 3-Hydroxyglutaryl-[acp] methyl ester + NADP+ (R10116, EC 1.1.1.100). Catalysed by 3-oxoacyl-[acyl-carrier protein] reductase: TrAtP1_000100 (25776367), TrAtP1_007431 (25779933), TrAtP1_009943 (25785242), TrAtP1_009759 (90960604).
* Glutaryl-[acp] methyl ester => 3-Ketopimeloyl-[acp] methyl ester. Glutaryl-[acp] methyl ester + Malonyl-[acyl-carrier protein] <=> 3-Ketopimeloyl-[acp] methyl ester + CO2 + Acyl-carrier protein (R10119, EC 2.3.1.179). Catalysed by 3-oxoacyl-[acyl-carrier-protein] synthase II: TrAtP1_004678.
* 3-Ketopimeloyl-[acp] methyl ester => 3-Hydroxypimeloyl-[acp] methyl ester. 3-Ketopimeloyl-[acp] methyl ester + NADPH + H+ <=> 3-Hydroxypimeloyl-[acp] methyl ester + NADP+ (R10120, EC 1.1.1.100). Catalysed by 3-oxoacyl-[acyl-carrier protein] reductase: TrAtP1_000100, TrAtP1_007431, TrAtP1_009943, TrAtP1_009759.
* 4-Hydroxy-3-polyprenylbenzoate => 2-Polyprenylphenol. 2-Polyprenylphenol + CO2 <=> 4-Hydroxy-3-polyprenylbenzoate (R04985, EC 4.1.1.98). Catalysed by flavin prenyltransferase: TrAtP1_013173 (25784320).
* 5-Methoxy-2-methyl-3-(all-trans-polyprenyl)benzene-1,4-diol => 3-Demethylubiquinol. 5-Methoxy-2-methyl-3-(all-trans-polyprenyl)benzene-1,4-diol + Reduced acceptor + Oxygen <=> 3-Demethylubiquinol + Acceptor + H2O (R12067, EC 1.14.99.60). Catalysed by 3-demethoxyubiquinol 3-hydroxylase: TrAtP1_003429.
* D-Fructose 6-phosphate => D-Mannose 6-phosphate. D-Mannose 6-phosphate <=> D-Fructose 6-phosphate (R00772, EC 5.3.1.8). Catalysed by mannose-6-phosphate isomerase: TrAtP1_007141 (25776344), TrAtP1_004402 (25785364).
* D-Mannose 6-phosphate <=> D-Mannose 1-phosphate (R01818, EC 5.4.2.8). Catalysed by phosphomannomutase: TrAtP1_004263 (25782073).
* D-Mannose 1-phosphate => GDP-mannose. GTP + D-Mannose 1-phosphate <=> Diphosphate + GDP-mannose (R00885, EC 2.7.7.13). Catalysed by mannose-1-phosphate guanylyltransferase: TrAtP1_002758 (25781431), TrAtP1_008890 (25781744).
* 6-(Hydroxymethyl)-7,8-dihydropterin => Dihydropteroate. 6-(Hydroxymethyl)-7,8-dihydropterin + 4-Aminobenzoate <=> Dihydropteroate + H2O (R03066, EC 2.5.1.15). Catalysed by 2-amino-4-hydroxy-6-hydroxymethyldihydropteridine diphosphokinase / dihydropteroate synthase: TrAtP1_001594 (25775996).
* 6-Hydroxymethyl-7,8-dihydropterin diphosphate => Dihydropteroate. 6-Hydroxymethyl-7,8-dihydropterin diphosphate + 4-Aminobenzoate <=> Diphosphate + Dihydropteroate (R03067, EC 2.5.1.15). Catalysed by 2-amino-4-hydroxy-6-hydroxymethyldihydropteridine diphosphokinase / dihydropteroate synthase: TrAtP1_001594.
* Dihydropteroate => Dihydrofolate. ATP + Dihydropteroate + L-Glutamate <=> ADP + Orthophosphate + Dihydrofolate (R02237, EC 6.3.2.12, 6.3.2.17). Catalysed by folylpolyglutamate synthase: TrAtP1_006416 (25776757), TrAtP1_006417 (25778700); dihydrofolate synthase: TrAtP1_007028 (25780556).
* 2-Oxo-3-hydroxy-4-phosphobutanoate <=> O-Phospho-4-hydroxy-L-threonine. O-Phospho-4-hydroxy-L-threonine + 2-Oxoglutarate <=> 2-Oxo-3-hydroxy-4-phosphobutanoate + L-Glutamate (R05085, EC 2.6.1.52). Catalysed by phosphoserine aminotransferase: TrAtP1_011448 (25775894).
* Pyridoxine phosphate => Pyridoxal phosphate. Pyridoxine phosphate + Oxygen <=> Hydrogen peroxide + Pyridoxal phosphate (R00278, EC 1.4.3.5). Catalysed by pyridoxamine 5'-phosphate oxidase: TrAtP1_001360 (25775476).
* 3-Aminopropanal => beta-Alanine. 3-Aminopropanal + NAD+ + H2O <=> beta-Alanine + NADH + H+ (R00904, EC 1.2.1.3). Catalysed by aldehyde dehydrogenase (NAD+): TrAtP1_012050 (25775016), TrAtP1_010527 (25776280), TrAtP1_005700 (25778841), TrAtP1_004868 (25780453), TrAtP1_000002 (25780951), TrAtP1_005221 (25786584).
* 8-Amino-7-(carboxyamino)nonanoate => Dethiobiotin. 8-Amino-7-(carboxyamino)nonanoate + ATP <=> Dethiobiotin + ADP + Orthophosphate (R12934, EC 6.3.3.3). Catalysed by bifunctional dethiobiotin synthetase / spermidine---8-amino-7-oxononanoate transaminase: TrAtP1_010389.
* [Lipoyl-carrier protein E2]-N6-octanoyl-L-lysine => Enzyme N6-(dihydrolipoyl)lysine. [Lipoyl-carrier protein E2]-N6-octanoyl-L-lysine + [Fe-S] cluster scaffold protein carrying a [4Fe-4S]2+ cluster + 2 S-Adenosyl-L-methionine + 2 Reduced [2Fe-2S] ferredoxin + 8 H+ <=> Enzyme N6-(dihydrolipoyl)lysine + [Fe-S] cluster scaffold protein + 2 Hydrogen sulfide + 4 Fe2+ + 2 L-Methionine + 2 5'-Deoxyadenosine + 2 Oxidized [2Fe-2S] ferredoxin (R12423, EC 2.8.1.8). Catalysed by lipoyl synthase: TrAtP1_012851.
* D-Ribose 5-phosphate + D-Glyceraldehyde 3-phosphate + L-Glutamine => Pyridoxal phosphate. D-Ribose 5-phosphate + D-Glyceraldehyde 3-phosphate + L-Glutamine <=> Pyridoxal phosphate + L-Glutamate + 3 H2O + Orthophosphate (R10089, EC 4.3.3.6). Catalysed by pyridoxal 5'-phosphate synthase pdxS subunit: TrAtP1_007545 (25780702); pyridoxal 5'-phosphate synthase pdxT subunit: TrAtP1_007544 (25778741).
* 7,8-Dihydroneopterin 3'-triphosphate => 7,8-Dihydroneopterin. 7,8-Dihydroneopterin 3'-triphosphate + 3 H2O <=> 7,8-Dihydroneopterin + 3 Orthophosphate (R04620, EC 3.1.3.1). Catalysed by alkaline phosphatase: TrAtP1_009492; alkaline phosphatase D: TrAtP1_011345 (25782227).
* Chorismate => 4-Amino-4-deoxychorismate. Chorismate + L-Glutamine <=> 4-Amino-4-deoxychorismate + L-Glutamate (R01716, EC 2.6.1.85). Catalysed by para-aminobenzoate synthetase: TrAtP1_011439 (25785326).
* 4-Amino-4-deoxychorismate => 4-Aminobenzoate. 4-Amino-4-deoxychorismate <=> 4-Aminobenzoate + Pyruvate (R05553, EC 4.1.3.38). Catalysed by 4-amino-4-deoxychorismate lyase: TrAtP1_003418 (25781519), TrAtP1_006939 (25782454).
* Phylloquinone => Phylloquinol. Phylloquinone + NADH + H+ <=> Phylloquinol + NAD+ (R03816, EC 1.6.5.2). Catalysed by NAD(P)H dehydrogenase (quinone): TrAtP1_006070 (25782327).
* Heme => Heme O. Heme + H2O + trans,trans-Farnesyl diphosphate <=> Heme O + Diphosphate (R07411, EC 2.5.1.141). Catalysed by heme o synthase: TrAtP1_006153 (25782336).
* Heme O => Heme A. Heme O + H2O + 2 Acceptor <=> Heme A + 2 Reduced acceptor (R07412, EC 1.17.99.9). Catalysed by heme a synthase: TrAtP1_008872 (25775548).
* GTP => 7,8-Dihydroneopterin 3'-triphosphate. GTP + H2O <=> 7,8-Dihydroneopterin 3'-triphosphate + Formate (R00424, EC 3.5.4.16). Catalysed by GTP cyclohydrolase IA: TrAtP1_011772 (25778216), TrAtP1_000036 (25780947), TrAtP1_007196 (25782413).
* 4-Methyl-5-(2-phosphooxyethyl)thiazole + 4-Amino-5-hydroxymethyl-2-methylpyrimidine diphosphate => Thiamin monophosphate. 4-Amino-5-hydroxymethyl-2-methylpyrimidine diphosphate + 4-Methyl-5-(2-phosphooxyethyl)thiazole <=> Diphosphate + Thiamin monophosphate (R03223, EC 2.5.1.3). Catalysed by thiamine-phosphate diphosphorylase / hydroxyethylthiazole kinase: TrAtP1_004621.
* Menaquinone => Menaquinol. Menaquinone + H+ + NADH <=> Menaquinol + NAD+ (R02964, EC 1.6.5.2). Catalysed by NAD(P)H dehydrogenase (quinone): TrAtP1_006070.
* NAD+ => NADP+. ATP + NAD+ <=> ADP + NADP+ (R00104, EC 2.7.1.23). Catalysed by NAD+ kinase: TrAtP1_011148 (25775087), TrAtP1_007941 (25778345).
* Tetrahydrofolate <=> THF-L-glutamate. ATP + Tetrahydrofolate + L-Glutamate <=> ADP + Orthophosphate + THF-L-glutamate (R00942, EC 6.3.2.17). Catalysed by folylpolyglutamate synthase: TrAtP1_006416, TrAtP1_006417.
* UDP-glucuronate <=> UDP-D-galacturonate (R01385, EC 5.1.3.6). Catalysed by UDP-glucuronate 4-epimerase: TrAtP1_010578 (25777775).
* Thiamine => 5-(2-Hydroxyethyl)-4-methylthiazole + 4-Amino-5-hydroxymethyl-2-methylpyrimidine. Thiamine + H2O <=> 4-Amino-5-hydroxymethyl-2-methylpyrimidine + 5-(2-Hydroxyethyl)-4-methylthiazole + H+ (R02133, EC 3.5.99.2). Catalysed by hydroxymethylpyrimidine/phosphomethylpyrimidine kinase / thiaminase: TrAtP1_009418.
* 4-Amino-5-hydroxymethyl-2-methylpyrimidine => 4-Amino-2-methyl-5-(phosphooxymethyl)pyrimidine. ATP + 4-Amino-5-hydroxymethyl-2-methylpyrimidine <=> ADP + 4-Amino-2-methyl-5-(phosphooxymethyl)pyrimidine (R03471, EC 2.7.1.49). Catalysed by hydroxymethylpyrimidine/phosphomethylpyrimidine kinase / thiaminase: TrAtP1_009418.
* 5-(2-Hydroxyethyl)-4-methylthiazole => 4-Methyl-5-(2-phosphooxyethyl)thiazole. ATP + 5-(2-Hydroxyethyl)-4-methylthiazole <=> ADP + 4-Methyl-5-(2-phosphooxyethyl)thiazole (R04448, EC 2.7.1.50). Catalysed by thiamine-phosphate diphosphorylase / hydroxyethylthiazole kinase: TrAtP1_004621.
* Enzyme N6-(dihydrolipoyl)lysine <=> Enzyme N6-(lipoyl)lysine. Enzyme N6-(dihydrolipoyl)lysine + NAD+ <=> Enzyme N6-(lipoyl)lysine + NADH + H+ (R07618, EC 1.8.1.4). Catalysed by dihydrolipoyl dehydrogenase: TrAtP1_008063 (25781609).
* Pyridoxal <=> Pyridoxal phosphate. ATP + Pyridoxal <=> ADP + Pyridoxal phosphate (R00174, EC 2.7.1.35). Catalysed by pyridoxine kinase: TrAtP1_007917 (25775369).
* L-Methionine => S-Adenosyl-L-methionine. Orthophosphate + Diphosphate + S-Adenosyl-L-methionine <=> ATP + L-Methionine + H2O (R00177, EC 2.5.1.6). Catalysed by S-adenosylmethionine synthetase: TrAtP1_004482 (25782108).
* Nicotinate => Nicotinate D-ribonucleotide. Nicotinate D-ribonucleotide + Diphosphate + ADP + Orthophosphate <=> Nicotinate + 5-Phospho-alpha-D-ribose 1-diphosphate + ATP + H2O + H+ (R01724, EC 6.3.4.21). Catalysed by nicotinate phosphoribosyltransferase: TrAtP1_006679 (25776319).
* Pyridoxine <=> Pyridoxine phosphate. ATP + Pyridoxine <=> ADP + Pyridoxine phosphate (R01909, EC 2.7.1.35). Catalysed by pyridoxine kinase: TrAtP1_007917.
* L-Cysteine => [Enzyme]-S-sulfanylcysteine. [Enzyme]-cysteine + L-Cysteine <=> [Enzyme]-S-sulfanylcysteine + L-Alanine (R07460, EC 2.8.1.7). Catalysed by cysteine desulfurase: TrAtP1_004062 (25782031).
* Octanoic acid => [Lipoyl-carrier protein E2]-N6-octanoyl-L-lysine. ATP + Octanoic acid + Lipoyl-carrier protein E2 <=> [Lipoyl-carrier protein E2]-N6-octanoyl-L-lysine + AMP + Diphosphate (R12429, EC 6.3.1.20). Catalysed by lipoate---protein ligase: TrAtP1_009359 (25780047).
* THF-polyglutamate <=> THF-polyglutamate. ATP + THF-polyglutamate(n) + L-Glutamate <=> ADP + Orthophosphate + THF-polyglutamate(n+1) (R04241, EC 6.3.2.17). Catalysed by folylpolyglutamate synthase: TrAtP1_006416, TrAtP1_006417.

Modules complete in this genome
* Ubiquinone biosynthesis, eukaryotes, 4-hydroxybenzoate + polyprenyl-PP => ubiquinone (M00128)
* Adenine ribonucleotide biosynthesis, IMP => ADP,ATP (M00049)
* Pyrimidine ribonucleotide biosynthesis, UMP => UDP/UTP,CDP/CTP (M00052)
* C1-unit interconversion, eukaryotes (M00141)
* Glutathione biosynthesis, glutamate => glutathione (M00118)
* Biotin biosynthesis, pimeloyl-ACP/CoA => biotin (M00123)
* Heme biosynthesis, animals and fungi, glycine => heme (M00868)
* Lipoic acid biosynthesis, eukaryotes, octanoyl-ACP => dihydrolipoyl-H (M00882)
* Pyridoxal phosphate biosynthesis, R5P + glyceraldehyde-3P + glutamine => pyridoxal-P (M00916)
* Thiamine biosynthesis, pyridoxal-5P => TMP/thiamine/TPP (M00898)
